One subsystem of Path2Models BMID000000141688, a genome-scale metabolic model of Mus musculus: 2 reactions and 4 genes.
The model assigns no subsystems; reactions are grouped by the KEGG pathway of their KEGG reaction, so a group may be only a fragment of its pathway. Arrows are two-way because the pipeline did not curate directions.

reaction | equation | compartment | EC | gene rule | PMID
(3S)-3-hydroxyacyl-CoA hydro-lyase | H2O + 2,3-didehydroadipoyl-CoA <-> 3-hydroxyadipyl-CoA | intracellular | 4.2.1.17 | Ehhadh or Echs1 or Hadha | -
(S)-3-hydroxyacyl-CoA:NAD+ oxidoreductase | H(+) + NADH(2-) + 3-oxoadipyl-CoA(5-) <-> 3-hydroxyadipyl-CoA + NAD(+) | intracellular | 1.1.1.157, 1.1.1.35 | Hadh or Ehhadh | -

Subsystem: Caprolactam degradation